coreModel_gimme (diCenzo-GC/Tn-Core): Thiamine metabolism
Organism: an organism or community that the file does not name
3 reactions and 2 genes.
The model file names no subsystems; reactions are grouped by the subsystem or pathway that their identifiers have in BiGG, VMH, KEGG or MetaCyc, so a group may be only a fragment of its pathway.

1. 1-Deoxy-D-xylulose-5-phosphate pyruvate-lyase (carboxylating) (rxn03909_c0), EC 2.2.1.7
   H+ + Glyceraldehyde3-phosphate + Pyruvate => CO2 + 1-deoxy-D-xylulose5-phosphate  (cytosol)
   Genes: smc00972
   Note: PROTEIN_ASSOCIATION:dxs;KEGG_RID:R05636;PROTEIN_CLASS:2.2.1.7

2. ATP:thiamin pyrophosphotransferase (rxn00440_c0), EC 2.7.6.2
   ATP + Thiamin <=> AMP + TPP  (cytosol)
   Genes: smc03867
   Note: PROTEIN_ASSOCIATION:smc03867;KEGG_RID:R00619;PROTEIN_CLASS:2.7.6.2

3. ATP:thiamin-phosphate phosphotransferase (rxn00438_c0), EC 2.7.4.16
   ATP + Thiamine phosphate => ADP + TPP  (cytosol)
   Genes: unknown gene
   Note: PROTEIN_ASSOCIATION:Unknown;KEGG_RID:R00617;PROTEIN_CLASS:2.7.4.16